One subsystem of AGORA2 Enterococcus faecium UAA910, a genome-scale metabolic model of Enterococcus faecium UAA910, version 2.01: 22 reactions and 16 genes.

reaction | equation | compartment | EC | gene rule | PMID
Carbamoyl-Phosphate Synthase (Glutamine-Hydrolysing) | 2 ATP + L-glutamine + H2O + Bicarbonate → 2 ADP + Carbamoyl phosphate + L-glutamate + 2 H+ + phosphate | cytosol | 6.3.5.5 | 1157477.3.833_1.peg or 1157477.3.834_4.peg | -
aspartate carbamoyltransferase | L-aspartate + Carbamoyl phosphate → N-Carbamoyl-L-aspartate + H+ + phosphate | cytosol | 2.1.3.2 | 1157477.3.836_5.peg | -
Dihydroorotase | (S)-dihydroorotate + H2O ⇌ N-Carbamoyl-L-aspartate + H+ | cytosol | 3.5.2.3 | 1157477.3.835_6.peg | -
CTP Synthase (Glutamine) | ATP + L-glutamine + H2O + UTP → ADP + CTP + L-glutamate + 2 H+ + phosphate | cytosol | 6.3.4.2 | 1157477.3.1899_19.peg | -
Fumarate dependent DHORD | (S)-dihydroorotate + Fumarate → Orotate + Succinate | cytosol | 1.3.98.1 | 1157477.3.758_9.peg | -
Orotidine-5-phosphate pyrophosphate phosphoribosyltransferase | Orotate + 5-Phospho-alpha-D-ribose 1-diphosphate → Orotidine 5-phosphate + Diphosphate | cytosol | 2.4.2.10 | 1157477.3.829_13.peg | -
Orotidine-5-Phosphate Decarboxylase | H+ + Orotidine 5-phosphate → CO2 + UMP | cytosol | 4.1.1.23 | 1157477.3.830_14.peg | -
Uridine Kinase (ATP:Uridine) | ATP + Uridine → ADP + H+ + UMP | cytosol | 2.7.1.213, 2.7.1.48 | SMO_RS04345 | -
cytidine kinase (dCTP:Cytidine) | Cytidine + dCTP → CMP + dCDP + H+ | cytosol | 2.7.1.48 | SMO_RS04345 | -
cytidine kinase (dUTP:Cytidine) | Cytidine + dUTP → CMP + dUDP + H+ | cytosol | 2.7.1.48 | SMO_RS04345 | -
cytidine kinase (dATP:Cytidine) | Cytidine + dATP → CMP + dADP + H+ | cytosol | 2.7.1.48 | SMO_RS04345 | -
cytidine kinase (dGTP:Cytidine) | Cytidine + dGTP → CMP + dGDP + H+ | cytosol | 2.7.1.48 | SMO_RS04345 | -
cytidine kinase (dTTP:Cytidine) | Cytidine + dTTP → CMP + dTDP + H+ | cytosol | 2.7.1.48 | SMO_RS04345 | -
uridine kinase (GTP:Uridine) | GTP + Uridine → GDP + H+ + UMP | cytosol | 2.7.1.48 | SMO_RS04345 | -
uridine kinase (ITP:Uridine) | ITP(3-) + Uridine → H+ + IDP(3-) + UMP | cytosol | 2.7.1.48 | SMO_RS04345 | -
uridine kinase (UTP:Uridine) | Uridine + UTP → H+ + UDP + UMP | cytosol | 2.7.1.48 | SMO_RS04345 | -
uridine kinase (dCTP:Uridine) | dCTP + Uridine → dCDP + H+ + UMP | cytosol | 2.7.1.48 | SMO_RS04345 | -
uridine kinase (dUTP:Uridine) | dUTP + Uridine → dUDP + H+ + UMP | cytosol | 2.7.1.48 | SMO_RS04345 | -
uridine kinase (dATP:Uridine) | dATP + Uridine → dADP + H+ + UMP | cytosol | 2.7.1.48 | SMO_RS04345 | -
uridine kinase (dGTP:Uridine) | dGTP + Uridine → dGDP + H+ + UMP | cytosol | 2.7.1.48 | SMO_RS04345 | -
uridine kinase (dTTP:Uridine) | dTTP + Uridine → dTDP + H+ + UMP | cytosol | 2.7.1.48 | SMO_RS04345 | -
yUMP synthetase | alpha-D-Ribose 5-phosphate + uracil ⇌ H2O + Pseudouridine 5-phosphate | cytosol | 4.2.1.70 | (SMO_RS09000 and (SMO_RS04875 or SMO_RS03935)) or (unknown gene and (SMO_RS04335 or SMO_RS12760) and SMO_RS14885 and SMO_RS13665 and unknown genes | -

Genes: 1157477.3.836_5.peg, 1157477.3.833_1.peg, 1157477.3.834_4.peg, 1157477.3.1899_19.peg, 1157477.3.758_9.peg, 1157477.3.835_6.peg, 1157477.3.830_14.peg, 1157477.3.829_13.peg, SMO_RS04345, SMO_RS09000, SMO_RS04875, SMO_RS03935, SMO_RS04335, SMO_RS12760, SMO_RS14885, SMO_RS13665

Subsystem: Pyrimidine synthesis